Citric acid cycle in Enterococcus faecium E1861
Subsystem of AGORA2 Enterococcus faecium E1861, a genome-scale metabolic model of Enterococcus faecium E1861, version 2.01. It holds 5 reactions and 5 genes.

1. Malate Dehydrogenase (MDH), EC 1.1.1.299, 1.1.1.37
   L-malate + NAD+ <=> H+ + NADH + Oxaloacetate  (cytosol)
   Genes: 1138914.3.2557_38.peg or 1138914.3.369_38.peg

2. phosphoenolpyruvate carboxykinase (PPCKr), EC 4.1.1.49
   ATP + Oxaloacetate <=> ADP + CO2 + Phosphoenolpyruvate  (cytosol)
   Genes: OK5_RS12405

3. malic enzyme (NAD) (ME1), EC 1.1.1.38
   L-malate + NAD+ => CO2 + NADH + Pyruvate  (cytosol)
   Genes: OK5_RS11435

4. fumarate reductase (FRD7), EC 1.3.99.1
   Fumarate + Ubiquinol-8 => Ubiquinone-8 + Succinate  (cytosol)

5. succinate dehydrogenase (SUCD1), EC 1.3.5.2
   FAD + Succinate <=> FADH2 + Fumarate  (cytosol)
   Genes: OK5_RS11585